Glycerophospholipid metabolism in Brucella melitensis (strain M28)
Subsystem of Path2Models BMID000000142586, a genome-scale metabolic model of Brucella melitensis (strain M28). It holds 23 reactions and 16 genes.
The model assigns no subsystems; reactions are grouped by the KEGG pathway of their KEGG reaction, so a group may be only a fragment of its pathway. Arrows are two-way because the pipeline did not curate directions.

reaction | equation | compartment | EC | gene rule | PMID
CDP-diacylglycerol:L-serine 3-phosphatidyltransferase | H(+) + CMP + 3-sn-phosphatidyl-L-serine ⇌ a CDP-diacylglycerol + L-serine | intracellular | 2.7.8.8 | BM28_A0466 | -
CDP-diacylglycerol:choline O-phosphatidyltransferase | H(+) + a 1,2-diacyl-sn-glycero-3-phosphocholine + CMP ⇌ a CDP-diacylglycerol + choline | intracellular | 2.7.8.24 | BM28_B0544 | -
CTP:phosphatidate cytidyltransferase | H(+) + diphosphate(3-) + a CDP-diacylglycerol ⇌ H(+) + a 1,2-diacylglycerol-3-phosphate + CTP(3-) | intracellular | 2.7.7.41 | BM28_A1164 | -
acyl-CoA:1-acyl-sn-glycerol-3-phosphate 2-O-acyltransferase | a 1,2-diacylglycerol-3-phosphate + CoA ⇌ 1-acyl-sn-glycerol 3-phosphate + acyl-CoA | intracellular | 2.3.1.51 | BM28_A1983 or BM28_A2139 | -
acyl-CoA:sn-glycerol-3-phosphate 1-O-acyltransferase | CoA + 1-acyl-sn-glycerol 3-phosphate ⇌ acyl-CoA + sn-glycerol 3-phosphate(2-) | intracellular | 2.3.1.15 | BM28_A0784 or BM28_B0574 | -
sn-Glycerol-3-phosphate:NAD+ 2-oxidoreductase | H(+) + NADH(2-) + glycerone phosphate ⇌ sn-glycerol 3-phosphate(2-) + NAD(+) | intracellular | 1.1.1.261, 1.1.1.8, 1.1.1.94 | BM28_A1879 | -
sn-Glycerol-3-phosphate:NADP+ 2-oxidoreductase | H(+) + NADPH + glycerone phosphate ⇌ NADP(+) + sn-glycerol 3-phosphate(2-) | intracellular | 1.1.1.261, 1.1.1.94 | BM28_A1879 | -
sn-Glycerol-3-phosphate:(acceptor) 2-oxidoreductase | H(+) + sn-glycerol 3-phosphate(2-) + FAD ⇌ H(+) + FADH2 + glycerone phosphate | intracellular | 1.1.5.3, 1.1.99.5 | BM28_A0210 or BM28_B0831 | -
CDP-diacylglycerol:sn-glycerol-3-phosphate 3-phosphatidyltransferase | H(+) + CMP + 3-(3-sn-phosphatidyl)-sn-glycerol 1-phosphate ⇌ a CDP-diacylglycerol + sn-glycerol 3-phosphate(2-) | intracellular | 2.7.8.5 | BM28_A0706 | -
CDP-diacylglycerol:phosphatidylglycerol 3-phosphatidyltransferase | H(+) + CMP + a cardiolipin ⇌ a CDP-diacylglycerol + sn-glycerol 3-phosphate(2-) | intracellular | 2.7.8.-, 2.7.8.5 | BM28_B1037 | -
R07390 | alditol + a cardiolipin ⇌ 2 sn-glycerol 3-phosphate(2-) | intracellular | 2.7.8.- | BM28_B1037 | -
ATP:1,2-diacylglycerol 3-phosphotransferase | H(+) + a 1,2-diacylglycerol-3-phosphate + ADP ⇌ ATP + 1,2-diacyl-sn-glycerol | intracellular | 2.7.1.107 | BM28_A1023 | -
1,2-diacyl-sn-glycerol 3-phosphate phosphohydrolase | 1,2-diacyl-sn-glycerol + phosphate ⇌ a 1,2-diacylglycerol-3-phosphate + H2O | intracellular | 3.1.3.4, 3.1.3.81 | BM28_A1023 | -
CTP:1,2-diacyl-sn-glycerol 3-phosphotransferase | H(+) + a 1,2-diacylglycerol-3-phosphate + CDP ⇌ 1,2-diacyl-sn-glycerol + CTP(3-) | intracellular | 2.7.1.174 | BM28_A1023 | -
L-1-phosphatidylethanolamine:L-serine phosphatidyltransferase | ethanolamine + 3-sn-phosphatidyl-L-serine ⇌ sn-glycero-3-phosphoethanolamine zwitterion + L-serine | intracellular | 2.7.8.29 | BM28_A0465 | -
1-Acyl-sn-glycero-3-phosphoethanolamine aldehydohydrolase | H2O + 1-acyl-sn-glycero-3-phosphoethanolamine ⇌ H(+) + sn-glycero-3-phosphoethanolamine zwitterion + fatty acid anion | intracellular | 3.1.1.5 | BM28_B0049 | -
L-2-Lysophosphatidylethanolamine aldehydohydrolase | H2O + 2-acyl-sn-glycero-3-phosphoethanolamine ⇌ sn-glycero-3-phosphoethanolamine zwitterion + fatty acid anion | intracellular | 3.1.1.5 | BM28_B0049 | -
R02744 | H2O + 2-acylglycerophosphocholine ⇌ H(+) + L-alpha-glycerophosphocholine + fatty acid anion | intracellular | 3.1.1.5 | BM28_B0049 | -
1-Acyl-sn-glycero-3-phosphocholine acylhydrolase | H2O + 1-acylglycerophosphocholine ⇌ L-alpha-glycerophosphocholine + fatty acid anion | intracellular | 3.1.1.4, 3.1.1.5 | BM28_B0049 | -
Phsophatidyl-L-serine carboxy-lyase | H(+) + 3-sn-phosphatidyl-L-serine ⇌ CO(2) + sn-glycero-3-phosphoethanolamine zwitterion | intracellular | 4.1.1.65 | BM28_A0465 | -
S-Adenosyl-L-methionine:phosphatidylethanolamine N-methyltransferase | H(+) + S-adenosyl-L-homocysteine + phosphatidyl-N-methylethanolamine ⇌ S-adenosyl-L-methionine + sn-glycero-3-phosphoethanolamine zwitterion | intracellular | 2.1.1.17 | BM28_A2116 | -
S-Adenosyl-L-methionine:phosphatidyl-N-dimethylethanolamine N-methyltransferase | H(+) + a 1,2-diacyl-sn-glycero-3-phosphocholine + S-adenosyl-L-homocysteine ⇌ S-adenosyl-L-methionine + phosphatidyl-N,N-dimethylethanolamine | intracellular | 2.1.1.16, 2.1.1.71 | BM28_A2116 | -
S-Adenosyl-L-methionine:phosphatidyl-N-methylethanolamine N-methyltransferase | H(+) + S-adenosyl-L-homocysteine + phosphatidyl-N,N-dimethylethanolamine ⇌ S-adenosyl-L-methionine + phosphatidyl-N-methylethanolamine | intracellular | 2.1.1.16, 2.1.1.71 | BM28_A2116 | -

Genes: BM28_A0466, BM28_A1983, BM28_A2139, BM28_A0784, BM28_B0574, BM28_A1023, BM28_B0544, BM28_A1879, BM28_A0210, BM28_B0831, BM28_B0049, BM28_A1164, BM28_A0465, BM28_A2116, BM28_A0706, BM28_B1037